Alanine and Aspartate Metabolism in an organism or community that the file does not name
Subsystem of iCBI665 (EarthToMooney/scRBA), a genome-scale metabolic model of an organism or community that the file does not name. It holds 6 reactions and 14 genes.
The model file names no subsystems; reactions are grouped by the subsystem or pathway that their identifiers have in BiGG, VMH, KEGG or MetaCyc, so a group may be only a fragment of its pathway.

- 2 Oxoglutarate + L Alanine <-> Pyruvate + L Glutamate in the cytosol_0. L-alanine transaminase (EC 2.6.1.2), encoded by CLO1313_RS07420_CDS_1 [CLO1313_RS07420] or CLO1313_RS08370_CDS_1 [CLO1313_RS08370].
- 2 Oxoglutarate + L Aspartate <-> L Glutamate + Oxaloacetate in the cytosol_0. Aspartate transaminase (EC 2.6.1.1), encoded by CLO1313_RS07420_CDS_1 [CLO1313_RS07420] or CLO1313_RS09395_CDS_1 [CLO1313_RS09395] or CLO1313_RS01930_CDS_1 [CLO1313_RS01930] or CLO1313_RS08370_CDS_1 [CLO1313_RS08370].
- L Alanine -> D Alanine in the cytosol_0. Alanine racemase (EC 5.1.1.1), encoded by CLO1313_RS01490_CDS_1 [CLO1313_RS01490] or CLO1313_RS07230_CDS_1 [CLO1313_RS07230].
- NH3 + ATP + L Aspartate -> PPi + 2 H plus + AMP + L Asparagine in the cytosol_0. Asparagine synthetase (EC 6.3.1.1, 6.3.5.4), encoded by CLO1313_RS10960_CDS_1 [CLO1313_RS10960] or CLO1313_RS08490_CDS_1 [CLO1313_RS08490].
- H2O + ATP + L Glutamine + L Aspartate -> PPi + 2 H plus + L Glutamate + AMP + L Asparagine in the cytosol_0. Asparagine synthase (glutamine-hydrolysing) (EC 6.3.5.4), encoded by CLO1313_RS08490_CDS_1 [CLO1313_RS08490] or CLO1313_RS10960_CDS_1 [CLO1313_RS10960].
- H2O + ATP + L Glutamine + asptrnaasn -> Phosphate + H plus + ADP + L Glutamate + Asn tRNAAsn in the cytosol_0. Aspartyl-tRNA(Asn) amidotransferase (EC 6.3.5.6), encoded by CLO1313_RS06010_CDS_1 [CLO1313_RS06010] or CLO1313_RS06015_CDS_1 [CLO1313_RS06015] or CLO1313_RS11710_CDS_1 [CLO1313_RS11710] or CLO1313_RS06020_CDS_1 [CLO1313_RS06020] or CLO1313_RS11705_CDS_1 [CLO1313_RS11705] or CLO1313_RS11715_CDS_1 [CLO1313_RS11715].